# Pyrimidine metabolism - Bifidobacterium breve NCFB 2258
KEGG pathway bbrn00240
Organism: Bifidobacterium breve NCFB 2258 (Prokaryotes > Bacteria > Actinomycetota > Bifidobacterium)
Projected from a reference pathway through KEGG orthologs, so not all of it need apply to this organism.
Class: Metabolism > Nucleotide metabolism

De novo pyrimidine biosynthesis, glutamine (+ PRPP) => UMP (module M00051, complete in this genome)
1) L-Glutamine => Carbamoyl phosphate. 2 ATP + L-Glutamine + HCO3- + H2O <=> 2 ADP + Orthophosphate + L-Glutamate + Carbamoyl phosphate (R00575, EC 6.3.5.5). Catalysed by carbamoyl-phosphate synthase large subunit: B2258_0600; carbamoyl-phosphate synthase small subunit: B2258_0599.
2) Carbamoyl phosphate => N-Carbamoyl-L-aspartate. Carbamoyl phosphate + L-Aspartate <=> Orthophosphate + N-Carbamoyl-L-aspartate (R01397, EC 2.1.3.2). Catalysed by aspartate carbamoyltransferase catalytic subunit: B2258_0937; aspartate carbamoyltransferase regulatory subunit: B2258_0938.
3) N-Carbamoyl-L-aspartate <=> (S)-Dihydroorotate. (S)-Dihydroorotate + H2O <=> N-Carbamoyl-L-aspartate (R01993, EC 3.5.2.3). Catalysed by dihydroorotase: B2258_0939.
4) (S)-Dihydroorotate <=> Orotate. (S)-Dihydroorotate + Quinone <=> Orotate + Hydroquinone (R01868, EC 1.3.5.2). Catalysed by dihydroorotate dehydrogenase: B2258_0442. Alternatively: (S)-Dihydroorotate + NAD+ <=> Orotate + H+ + NADH (R01869, EC 1.3.1.14). Catalysed by dihydroorotate dehydrogenase electron transfer subunit: B2258_0941; dihydroorotate dehydrogenase (NAD+) catalytic subunit: B2258_0942.
5) Orotate + 5-Phospho-alpha-D-ribose 1-diphosphate <=> Orotidine 5'-phosphate. Orotidine 5'-phosphate + Diphosphate <=> Orotate + 5-Phospho-alpha-D-ribose 1-diphosphate (R01870, EC 2.4.2.10). Catalysed by orotate phosphoribosyltransferase: B2258_0943, B2258_0253.
6) Orotidine 5'-phosphate => UMP. Orotidine 5'-phosphate <=> UMP + CO2 (R00965, EC 4.1.1.23). Catalysed by orotidine-5'-phosphate decarboxylase: B2258_0940, B2258_0601.

Pyrimidine deoxyribonucleotide biosynthesis, UDP => dTTP (module M00938, partly present)
1) UDP => dUDP. dUDP + Thioredoxin disulfide + H2O <=> Thioredoxin + UDP (R02018, EC 1.17.4.1). Catalysed by ribonucleoside-diphosphate reductase alpha chain: B2258_1905; ribonucleoside-diphosphate reductase beta chain: B2258_1903.
2) dUDP <=> dUTP. Reaction R02331. No gene is listed for this step.
3) dUTP => dUMP. dUTP + H2O <=> dUMP + Diphosphate (R02100, EC 3.6.1.23). Catalysed by dUTP diphosphatase: B2258_1130.
4) dUMP => dTMP. dUMP + 5,10-Methylenetetrahydrofolate <=> Dihydrofolate + dTMP (R02101, EC 2.1.1.45). Catalysed by thymidylate synthase: B2258_1578.
5) dTMP => dTDP. ATP + dTMP <=> ADP + dTDP (R02094, EC 2.7.4.9). Catalysed by dTMP kinase: B2258_0157.
6) dTDP <=> dTTP. Reaction R02093. No gene is listed for this step.

Pyrimidine ribonucleotide biosynthesis, UMP => UDP/UTP,CDP/CTP (module M00052, partly present)
1) UMP <=> UDP. ATP + UMP <=> ADP + UDP (R00158, EC 2.7.4.22). Catalysed by uridylate kinase: B2258_1072.
2) UDP <=> UTP. Reaction R00156. No gene is listed for this step.
3) UTP => CTP. ATP + UTP + Ammonia <=> ADP + Orthophosphate + CTP (R00571, EC 6.3.4.2). Catalysed by CTP synthase: B2258_0871. Alternatively: ATP + UTP + L-Glutamine + H2O <=> ADP + Orthophosphate + CTP + L-Glutamate (R00573, EC 6.3.4.2). Catalysed by CTP synthase: B2258_0871.
4) CTP <=> CDP. Reaction R00570. No gene is listed for this step.

Further reactions
  Uracil => UMP. UMP + Diphosphate <=> Uracil + 5-Phospho-alpha-D-ribose 1-diphosphate (R00966, EC 2.4.2.9). Catalysed by uracil phosphoribosyltransferase: B2258_1801.
  dUMP => dUDP. ATP + dUMP <=> ADP + dUDP (R02098, EC 2.7.4.9). Catalysed by dTMP kinase: B2258_0157.
  dTTP => dTMP. dTTP + H2O <=> dTMP + Diphosphate (R11323, EC 3.6.1.-). Catalysed by nucleoside triphosphate pyrophosphatase: B2258_1770.
  UTP => UMP. UTP + H2O <=> UMP + Diphosphate (R00662, EC 3.6.1.-). Catalysed by nucleoside triphosphate pyrophosphatase: B2258_1770.
  UTP => dUTP. UTP + Formate <=> dUTP + CO2 + H2O (R11635, EC 1.1.98.6). Catalysed by ribonucleoside-triphosphate reductase (formate): B2258_1426.
  CTP => CMP. CTP + H2O <=> CMP + Diphosphate (R00515, EC 3.6.1.-). Catalysed by nucleoside triphosphate pyrophosphatase: B2258_1770.
  Cytosine => Uracil. Cytosine + H2O <=> Uracil + Ammonia (R00974, EC 3.5.4.1). Catalysed by cytosine/creatinine deaminase: B2258_1331.
  CDP => dCDP. dCDP + Thioredoxin disulfide + H2O <=> Thioredoxin + CDP (R02024, EC 1.17.4.1). Catalysed by ribonucleoside-diphosphate reductase alpha chain: B2258_1905; ribonucleoside-diphosphate reductase beta chain: B2258_1903.
  Deoxycytidine => Deoxyuridine. Deoxycytidine + H2O <=> Deoxyuridine + Ammonia (R02485, EC 3.5.4.5). Catalysed by cytidine deaminase: B2258_0856.
  dCTP => dUTP. dCTP + H2O <=> dUTP + Ammonia (R02325, EC 3.5.4.13). Catalysed by dCTP deaminase: B2258_1882.
  Cytidine => Uridine. Cytidine + H2O <=> Uridine + Ammonia (R01878, EC 3.5.4.5). Catalysed by cytidine deaminase: B2258_0856.
  CTP => dCTP. CTP + Formate <=> dCTP + CO2 + H2O (R11636, EC 1.1.98.6). Catalysed by ribonucleoside-triphosphate reductase (formate): B2258_1426.
  5-Methylcytosine => Thymine. 5-Methylcytosine + H2O <=> Thymine + Ammonia (R01411, EC 3.5.4.1). Catalysed by cytosine/creatinine deaminase: B2258_1331.

Compounds on the reference map, across all species
UDP; DNA; RNA; CMP; CTP; L-Glutamine; UTP; Urea; beta-Alanine; UMP; Uracil; CDP; 5-Phospho-alpha-D-ribose 1-diphosphate; Carbamoyl phosphate; Thymine; Thymidine; 3-Oxopropanoate; dCMP; Orotate; Uridine; (S)-Dihydroorotate; dTDP; dTMP; dUMP; Cytosine; Malonate; 5,6-Dihydrouracil; N-Carbamoyl-L-aspartate; dCTP; dTTP; dUTP; Cytidine; Deoxyuridine; 2-Deoxy-D-ribose 1-phosphate; dCDP; Barbiturate; Deoxycytidine; 3',5'-Cyclic CMP; 3-Hydroxypropanoate; Orotidine 5'-phosphate; Pseudouridine 5'-phosphate; (R)-3-Amino-2-methylpropanoate; dUDP; 3'-UMP; Carbamate; Pseudouridine; Methylmalonate; 2',3'-Cyclic CMP; 2',3'-Cyclic UMP; 5-Methylcytosine; 3-Ureidopropionate; 5-Hydroxymethyldeoxycytidylate; 5-Methylbarbiturate; 3'-CMP; P1,P4-Bis(5'-uridyl) tetraphosphate; 2'-Deoxy-5-hydroxymethylcytidine-5'-diphosphate; 2'-Deoxy-5-hydroxymethylcytidine-5'-triphosphate; 3-Oxo-3-ureidopropanoate; (Z)-3-Ureidoacrylate peracid; (Z)-3-Peroxyaminoacrylate; Aminoacrylate; Ureidoacrylate; 3-Oxo-3-ureidoisobutyrate; (R)-5,6-Dihydrothymine; (R)-3-Ureidoisobutyrate; 3',5'-Cyclic UMP

Modules complete in this genome
  De novo pyrimidine biosynthesis, glutamine (+ PRPP) => UMP (M00051)

Related pathways
  Pentose phosphate pathway; Arginine biosynthesis; Alanine, aspartate and glutamate metabolism; Valine, leucine and isoleucine degradation
